glycogen degradation II in an organism or community that the file does not name
Subsystem of filtered-Reactions.tbl (DriesClose/Validation-PaRMMoSaHN), a genome-scale metabolic model of an organism or community that the file does not name. It holds 15 reactions and 7 genes.

1. D-Ribose 1,5-phosphomutase (rxn00778_c0), EC 5.4.2.7, 2.7.5.6
   Ribose 1-phosphate <-> ribose-5-phosphate  (cytosol)
   Genes: KMAKEL_08225 or KMAKEL_12635

2. ATP:beta-D-glucose 6-phosphotransferase (rxn01169_c0), EC 2.7.1.1, 2.7.1.2
   beta-D-Glucose + ATP -> H+ + ADP + beta-D-Glucose 6-phosphate  (cytosol)
   Genes: KMAKEL_04470

3. alpha-D-glucose 1,6-phosphomutase (rxn12204_c0), EC 5.4.2.2, 2.7.5.1
   Glucose-1-phosphate <-> beta-D-Glucose 6-phosphate  (cytosol)
   Genes: KMAKEL_12635

4. alpha-D-Hexose 1-phosphate 1,6-phosphomutase (rxn02379_c0), EC 5.4.2.2, 2.7.5.1
   alpha-D-Hexose 1-phosphate <-> alpha-D-Hexose 6-phosphate  (cytosol)
   Genes: KMAKEL_12635

5. 1,4-alpha-D-Glucan:orthophosphate alpha-D-glucosyltransferase (rxn06096_c0), EC 2.4.1.1
   Phosphate + Starch -> Glucose-1-phosphate + Amylose  (cytosol)
   Genes: KMAKEL_06790 or KMAKEL_07480 or KMAKEL_11715

6. alpha-D-Glucose 1-phosphate 1,6-phosphomutase (rxn00704_c0), EC 5.4.2.2, 2.7.5.1
   Glucose-1-phosphate <-> D-glucose-6-phosphate  (cytosol)
   Genes: KMAKEL_12635

7. glycogen phosphorylase (rxn10363_c0), EC 2.4.1.1
   Phosphate + branching glycogen <-> Glucose-1-phosphate + glycogen(n-1)branch  (cytosol)
   Genes: KMAKEL_06790 or KMAKEL_07480 or KMAKEL_11715

8. Amylomaltase (maltotriose) (rxn08126_c0), EC 2.4.1.25, 2.4.1.3
   Maltose + Amylotriose <-> D-Glucose + Maltotetraose  (cytosol)
   Genes: KMAKEL_06790 or KMAKEL_11715 or KMAKEL_13500

9. ATP:D-glucose 6-phosphotransferase (rxn00216_c0), EC 2.7.1.1, 2.7.1.2
   D-Glucose + ATP -> H+ + ADP + D-glucose-6-phosphate  (cytosol)
   Genes: KMAKEL_04470

10. Amylomaltase (maltotetraose) (rxn08127_c0), EC 2.4.1.25, 2.4.1.3
   Maltose + Maltotetraose <-> D-Glucose + Maltopentaose  (cytosol)
   Genes: KMAKEL_06790 or KMAKEL_11715 or KMAKEL_13500

11. Amylomaltase (maltopentaose) (rxn08128_c0), EC 2.4.1.25, 2.4.1.3
   Maltose + Maltopentaose <-> D-Glucose + Maltohexaose  (cytosol)
   Genes: KMAKEL_06790 or KMAKEL_11715 or KMAKEL_13500

12. Amylomaltase (maltohexaose) (rxn08129_c0), EC 2.4.1.25, 2.4.1.3
   Maltose + Maltohexaose <-> D-Glucose + Maltoheptaose  (cytosol)
   Genes: KMAKEL_06790 or KMAKEL_11715 or KMAKEL_13500

13. D-Ribose 1,5-phosphomutase (rxn15115_c0), EC 5.4.2.7, 2.7.5.6
   Ribose 1-phosphate <-> alpha-D-Ribose 5-phosphate  (cytosol)
   Genes: KMAKEL_08225 or KMAKEL_12635

14. ATP:alpha-D-glucose 6-phosphotransferase (rxn15249_c0), EC 2.7.1.1, 2.7.1.2
   ATP + ALPHA-D-GLUCOSE -> H+ + ADP + 6-O-phosphonato-alpha-D-glucopyranose  (cytosol)
   Genes: KMAKEL_04470

15. R06185 (rxn15594_c0), EC 2.4.1.1
   Phosphate + Dextrin -> Glucose-1-phosphate + Amylose  (cytosol)
   Genes: KMAKEL_06790 or KMAKEL_07480 or KMAKEL_11715

Genes: KMAKEL_04470, KMAKEL_12635, KMAKEL_08225, KMAKEL_06790, KMAKEL_07480, KMAKEL_11715, KMAKEL_13500